One subsystem of KBase model GCF_001606025.1, a genome-scale metabolic model of Psychrobacter alimentarius: 32 reactions and 29 genes.
The model file names no subsystems; reactions are grouped by the subsystem or pathway that their identifiers have in BiGG, VMH, KEGG or MetaCyc, so a group may be only a fragment of its pathway.

1. ATP:CMP phosphotransferase, EC 2.7.4.14, 2.7.4.25
   ATP + CMP + H+ <-> ADP + CDP  (cytosol)
   Genes: cmk

2. 2'-Deoxycytidine diphosphate:oxidized-thioredoxin 2'-oxidoreductase, EC 1.17.4.1
   CDP + trdrd -> H2O + dCDP + trdox  (cytosol)
   Genes: nrdB or nrdA

3. ATP:dCDP phosphotransferase, EC 2.7.4.6
   ATP + dCDP <-> ADP + dCTP  (cytosol)
   Genes: ndk

4. dCTP aminohydrolase, EC 3.5.4.13
   H2O + H+ + dCTP -> NH3 + dUTP  (cytosol)
   Genes: dcd

5. ATP:dUDP phosphotransferase, EC 2.7.4.6
   ATP + dUDP <-> ADP + dUTP  (cytosol)
   Genes: ndk

6. dUTP nucleotidohydrolase, EC 3.6.1.19, 3.6.1.23
   H2O + dUTP -> PPi + 2 H+ + dUMP  (cytosol)
   Genes: dut

7. 2'-Deoxyuridine 5'-monophosphate phosphohydrolase, EC 3.1.3.5
   H2O + dUMP -> Phosphate + Deoxyuridine  (cytosol)
   Genes: A3K91_RS12555 or surE

8. 5,10-Methylenetetrahydrofolate:dUMP C-methyltransferase, EC 2.1.1.45
   5-10-Methylenetetrahydrofolate + dUMP -> dTMP + Dihydrofolate  (cytosol)
   Genes: A3K91_RS12855

9. Thymidylate 5'-phosphohydrolase, EC 3.1.3.35, 3.1.3.5
   H2O + dTMP -> Phosphate + Thymidine  (cytosol)
   Genes: A3K91_RS12555

10. ATP:dTMP phosphotransferase, EC 2.7.4.12, 2.7.4.13, 2.7.4.9
   ATP + H+ + dTMP <-> ADP + dTDP  (cytosol)
   Genes: tmk

11. ATP:dTDP phosphotransferase, EC 2.7.4.6
   ATP + dTDP <-> ADP + TTP  (cytosol)
   Genes: ndk

12. ATP:dCMP phosphotransferase, EC 2.7.4.14, 2.7.4.25
   ATP + H+ + dCMP <-> ADP + dCDP  (cytosol)
   Genes: cmk

13. NADPH:oxidized-thioredoxin oxidoreductase, EC 1.6.4.5, 1.8.1.9
   NADPH + H+ + trdox <-> NADP + trdrd  (cytosol)
   Genes: trxB

14. 2'-Deoxyuridine 5'-diphosphate:oxidized-thioredoxin 2'-oxidoreductase, EC 1.17.4.1
   UDP + trdrd -> H2O + dUDP + trdox  (cytosol)
   Genes: nrdB or nrdA

15. ATP:CDP phosphotransferase, EC 2.7.4.6
   ATP + CDP <-> ADP + CTP  (cytosol)
   Genes: ndk

16. UTP:ammonia ligase(ADP-forming), EC 6.3.4.2
   ATP + NH3 + UTP <-> ADP + Phosphate + CTP + 2 H+  (cytosol)
   Genes: A3K91_RS10525

17. CTP aminohydrolase, EC 3.5.4.13
   H2O + CTP + H+ -> NH3 + UTP  (cytosol)
   Genes: dcd

18. UTP:L-glutamine amido-ligase (ADP-forming), EC 6.3.4.2
   H2O + ATP + L-Glutamine + UTP -> ADP + Phosphate + L-Glutamate + CTP + 2 H+  (cytosol)
   Genes: A3K91_RS10525

19. ATP:UDP phosphotransferase, EC 2.7.4.6
   ATP + UDP <-> ADP + UTP  (cytosol)
   Genes: ndk

20. 2'-Deoxycytidine 5'-monophosphate phosphohydrolase, EC 3.1.3.-, 3.1.3.5
   H2O + dCMP -> Phosphate + Deoxycytidine  (cytosol)
   Genes: A3K91_RS12555

21. Orotidine-5'-phosphate:diphosphate phospho-alpha-D-ribosyl-transferase, EC 2.4.2.10
   PRPP + Orotate -> PPi + H+ + Orotidylic acid  (cytosol)
   Genes: pyrE

22. orotidine-5'-phosphate carboxy-lyase (UMP-forming), EC 4.1.1.23
   H+ + Orotidylic acid -> CO2 + UMP  (cytosol)
   Genes: pyrF

23. Uridine 5'-monophosphate phosphohydrolase, EC 3.1.3.5
   H2O + UMP -> Phosphate + Uridine  (cytosol)
   Genes: A3K91_RS12555

24. ATP:UMP phosphotransferase, EC 2.7.4.14, 2.7.4.22, 2.7.4.4
   ATP + H+ + UMP -> ADP + UDP  (cytosol)

25. (S)-Dihydroorotate amidohydrolase, EC 3.5.2.3
   H2O + S-Dihydroorotate <-> H+ + N-Carbamoyl-L-aspartate  (cytosol)
   Genes: A3K91_RS03140 and pyrC

26. Cytidine-5'-monophosphate phosphohydrolase, EC 3.1.3.5, 3.1.3.91
   H2O + CMP -> Phosphate + Cytidine  (cytosol)
   Genes: A3K91_RS12555

27. ITP:cytidine 5'-phosphotransferase, EC 2.7.1.48
   ITP + Cytidine <-> CMP + H+ + IDP  (cytosol)
   Genes: cmk

28. uracil hydro-lyase (adding D-ribose 5-phosphate;pseudouridine-5'-phosphate-forming), EC 3.2.-.-, 4.2.1.70
   Uracil + ribose-5-phosphate -> H2O + Pseudouridine 5'-phosphate  (cytosol)
   Genes: (truA and truB) or (rluB and A3K91_RS01665 and A3K91_RS00200 and A3K91_RS01820 and A3K91_RS05505 and A3K91_RS12735)

29. UMP:diphosphate phospho-alpha-D-ribosyltransferase, EC 2.4.2.9
   Uracil + PRPP -> PPi + H+ + UMP  (cytosol)
   Genes: upp

30. P1,P4-bis(5'-uridyl)-tetraphosphate uridylohydrolase, EC 3.6.1.17
   H2O + UppppU -> UTP + H+ + UMP  (cytosol)
   Genes: A3K91_RS05240

31. hydrogen-carbonate:L-glutamine amido-ligase (ADP-forming, carbamate-phosphorylating), EC 6.3.5.5
   H2O + 2 ATP + L-Glutamine + H2CO3 -> 2 ADP + Phosphate + L-Glutamate + 2 H+ + Carbamoylphosphate  (cytosol)
   Genes: carA and carB

32. Carbamoyl-phosphate:L-aspartate carbamoyltransferase, EC 2.1.3.2
   L-Aspartate + Carbamoylphosphate -> Phosphate + H+ + N-Carbamoyl-L-aspartate  (cytosol)
   Genes: A3K91_RS03135

Subsystem: Pyrimidine metabolism